Nucleotide interconversion in Peptostreptococcus stomatis DSM 17678
Subsystem of AGORA 1.03 Peptostreptococcus stomatis DSM 17678, a genome-scale metabolic model of Peptostreptococcus stomatis DSM 17678. It holds 63 reactions and 25 genes.

1. deoxycytidine kinase (ADAD)
   ATP + Deoxycytidine <=> ADP + dCMP + H+  (cytosol)

2. Cytidylate Kinase (dCMP) (CYTK2), EC 2.7.4.13, 2.7.4.14, 2.7.4.25
   ATP + dCMP <=> ADP + dCDP  (cytosol)
   Genes: g.2602.peg.1285

3. adenylate kinase (dCTP) (ADK8)
   AMP + dCTP <=> ADP + dCDP  (cytosol)
   Genes: 596315.3.peg.1803

4. Nucleoside-Diphosphate Kinase (ATP:dCDP) (NDPK7), EC 2.7.4.6
   ATP + dCDP <=> ADP + dCTP  (cytosol)

5. dCTP deaminase (DCTPD), EC 3.5.4.13
   dCTP + H2O + H+ => dUTP + Ammonium  (cytosol)
   Genes: g.2602.peg.192

6. adenylate kinase (dUTP) (ADK11)
   AMP + dUTP <=> ADP + dUDP  (cytosol)
   Genes: 596315.3.peg.1803

7. Nucleoside-Diphosphate Kinase (ATP:dUDP) (NDPK6), EC 2.7.4.6
   ATP + dUDP <=> ADP + dUTP  (cytosol)

8. ATP:dUMP Phosphotransferase (URIDK3)
   ATP + dUMP <=> ADP + dUDP  (cytosol)
   Genes: g.2602.peg.397 or g.2602.peg.463

9. Adenylate Kinase (ADK1), EC 2.7.4.3
   AMP + ATP <=> 2 ADP  (cytosol)
   Genes: 596315.3.peg.1803

10. adenylate kinase (Inorganic triphosphate) (ADK2), EC 2.7.4.3
   AMP + triphosphate(5-) <=> ADP + Diphosphate  (cytosol)
   Genes: g.2602.peg.965

11. Adentylate Kinase (GTP) (ADK3), EC 2.7.4.10, 2.7.4.4
   AMP + GTP <=> ADP + GDP  (cytosol)
   Genes: 596315.3.peg.1803

12. ADPribose Diphosphatase (ADPRDP), EC 3.6.1.13
   ADPribose + H2O => AMP + 2 H+ + alpha-D-Ribose 5-phosphate  (cytosol)
   Genes: g.2602.peg.938

13. Adenylosuccinate Synthase (ADSS), EC 6.3.4.4
   L-aspartate(1-) + GTP + IMP => N6-(1,2-Dicarboxyethyl)-AMP + GDP + 2 H+ + phosphate  (cytosol)
   Genes: 596315.3.peg.1661

14. 3, 5-Bisphosphate Nucleotidase (BPNT), EC 3.1.3.7, 3.1.3.97
   H2O + adenosine 3,5-bismonophosphate(4-) => AMP + phosphate  (cytosol)
   Genes: unknown gene

15. ATPcytidine 5-Phosphotransferase (CYTDK1), EC 2.7.1.213, 2.7.1.48
   ATP + Cytidine => ADP + CMP + H+  (cytosol)
   Genes: g.2602.peg.265

16. cytidine kinase (GTP) (CYTDK2), EC 2.7.1.213, 2.7.1.48
   Cytidine + GTP => CMP + GDP + H+  (cytosol)
   Genes: g.2602.peg.265

17. Cytidylate Kinase (CMP) (CYTK1), EC 2.7.4.14, 2.7.4.25
   ATP + CMP <=> ADP + CDP  (cytosol)
   Genes: g.2602.peg.1285

18. adenylate kinase (CTP) (ADK5)
   AMP + CTP <=> ADP + CDP  (cytosol)
   Genes: 596315.3.peg.1803

19. Nucleoside-Diphosphate Kinase (ATP:CDP) (NDPK3), EC 2.7.4.6
   ATP + CDP <=> ADP + CTP  (cytosol)

20. dCTP deaminase (DCTPD2), EC 3.5.4.13
   CTP + H2O + H+ => Ammonium + UTP  (cytosol)
   Genes: g.2602.peg.192

21. CTP Synthase (NH3) (CTPS1), EC 6.3.4.2
   ATP + Ammonium + UTP => ADP + CTP + 2 H+ + phosphate  (cytosol)
   Genes: g.2602.peg.480

22. ribonucleoside-triphosphate reductase (CTP) (RNTR3), EC 1.17.4.2
   CTP + Reduced thioredoxin => dCTP + H2O + Oxidized thioredoxin  (cytosol)
   Genes: g.2602.peg.1147

23. UTPcytidine 5-phosphotransferase (CYTDK4)
   Cytidine + UTP => CMP + H+ + UDP  (cytosol)
   Genes: g.2602.peg.265

24. Nucleoside-Diphosphate Kinase (ATP:UDP) (NDPK2), EC 2.7.4.6
   ATP + UDP <=> ADP + UTP  (cytosol)

25. ribonucleoside-triphosphate reductase (UTP) (RNTR4), EC 1.17.4.2
   Reduced thioredoxin + UTP => dUTP + H2O + Oxidized thioredoxin  (cytosol)
   Genes: g.2602.peg.1147

26. Uridine triphosphate:AMP phosphotransferase (UTPATPT)
   AMP + UTP <=> ADP + UDP  (cytosol)
   Genes: 596315.3.peg.1803

27. Ribonucleoside-Diphosphate Reductase (CDP) (RNDR3), EC 1.17.4.1
   CDP + Reduced thioredoxin => dCDP + H2O + Oxidized thioredoxin  (cytosol)
   Genes: g.2602.peg.625 and unknown gene and g.2602.peg.880

28. Deoxyguanylate Kinase (dGMP:ATP) (DGK1), EC 2.7.4.12, 2.7.4.13, 2.7.4.8
   ATP + dGMP <=> ADP + dGDP  (cytosol)
   Genes: g.2602.peg.463 or g.2602.peg.463

29. adenylate kinase (dGTP) (ADK9)
   AMP + dGTP <=> ADP + dGDP  (cytosol)
   Genes: 596315.3.peg.1803

30. Nucleoside-Diphosphate Kinase (ATP:dGDP) (NDPK5), EC 2.7.4.6
   ATP + dGDP <=> ADP + dGTP  (cytosol)

31. Deoxyuridine Phosphorylase (DURIPP), EC 2.4.2.1, 2.4.2.2, 2.4.2.3
   Deoxyuridine + phosphate <=> 2-Deoxy-D-ribose 1-phosphate + uracil  (cytosol)
   Genes: (g.2602.peg.270 or g.2602.peg.1434) or g.2602.peg.722

32. IMP Dehydrogenase (IMPD), EC 1.1.1.205
   H2O + IMP + NAD+ => H+ + NADH + Xanthosine 5-phosphate  (cytosol)
   Genes: 596315.3.peg.130 or 596315.3.peg.1359

33. GMP Synthase (GMPS2), EC 6.3.5.2
   ATP + L-glutamine + H2O + Xanthosine 5-phosphate => AMP + L-glutamate(1-) + GMP + 2 H+ + Diphosphate  (cytosol)
   Genes: 596315.3.peg.699

34. Guanylate Kinase (GMP:ATP) (GK1), EC 2.7.4.8
   ATP + GMP <=> ADP + GDP  (cytosol)
   Genes: g.2602.peg.463 or g.2602.peg.463

35. guanylate kinase (GMPdATP) (GK2), EC 2.7.4.8
   dATP + GMP <=> dADP + GDP  (cytosol)
   Genes: g.2602.peg.463

36. adenylate kinase (dATP) (ADK7)
   AMP + dATP <=> ADP + dADP  (cytosol)
   Genes: 596315.3.peg.1803

37. Nucleoside-Diphosphate Kinase (ATP:dADP) (NDPK8), EC 2.7.4.6
   ATP + dADP <=> ADP + dATP  (cytosol)

38. ATP:AMP Phosphotransferase Ec:2.7.4.11 (r0345)
   ATP + dAMP(2-) <=> ADP + dADP  (cytosol)
   Genes: g.2602.peg.965

39. 5-Nucleotidase (GMP) (NTD9), EC 3.1.3.5
   GMP + H2O => Guanosine + phosphate  (cytosol)

40. 5-Nucleotidase (XMP) (NTD10), EC 3.1.3.5
   H2O + Xanthosine 5-phosphate => phosphate + xanthosine  (cytosol)

41. Purine-Nucleoside Phosphorylase (Xanthosine) (PUNP7), EC 2.4.2.-, 2.4.2.1
   phosphate + xanthosine <=> alpha-D-Ribose 1-phosphate + Xanthine  (cytosol)
   Genes: g.2602.peg.1434 or g.2602.peg.270

42. Purine-Nucleoside Phosphorylase (Adenosine) (PUNP1), EC 2.4.2.1
   Adenosine + phosphate <=> Adenine + alpha-D-Ribose 1-phosphate  (cytosol)
   Genes: g.2602.peg.1434 or g.2602.peg.270

43. adenine deaminase (ADD), EC 3.5.4.2
   Adenine + H2O + H+ => Hypoxanthine + Ammonium  (cytosol)
   Genes: g.2602.peg.15

44. Nucleoside-Diphosphate Kinase (ATP:GDP) (NDPK1), EC 2.7.4.6
   ATP + GDP <=> ADP + GTP  (cytosol)

45. 5-Nucleotidase (dAMP) (NTD6), EC 3.1.3.5, 3.1.3.89
   dAMP(2-) + H2O => 2-deoxyadenosine + phosphate  (cytosol)

46. Deoxyadenosine Deaminase (DADA), EC 3.5.4.4
   2-deoxyadenosine + H2O + H+ => Deoxyinosine + Ammonium  (cytosol)
   Genes: g.2602.peg.781

47. 5-Nucleotidase (AMP) (NTD7), EC 3.1.3.5
   AMP + H2O => Adenosine + phosphate  (cytosol)

48. Adenosine Kinase (ADNK1), EC 2.7.1.20, 2.7.1.74
   Adenosine + ATP => ADP + AMP + H+  (cytosol)
   Genes: g.2602.peg.437

49. 5-Nucleotidase (dGMP) (NTD8), EC 3.1.3.5, 3.1.3.89
   dGMP + H2O => Deoxyguanosine + phosphate  (cytosol)

50. Ribonucleoside-Diphosphate Reductase (ADP) (RNDR1), EC 1.17.4.1
   ADP + Reduced thioredoxin => dADP + H2O + Oxidized thioredoxin  (cytosol)
   Genes: g.2602.peg.625 and g.2602.peg.880 and unknown gene

51. Ribonucleoside-Diphosphate Reductase (GDP) (RNDR2), EC 1.17.4.1
   GDP + Reduced thioredoxin => dGDP + H2O + Oxidized thioredoxin  (cytosol)
   Genes: g.2602.peg.625 and unknown gene and g.2602.peg.880

52. Ribonucleoside-Diphosphate Reductase (UDP) (RNDR4), EC 1.17.4.1
   Reduced thioredoxin + UDP => dUDP + H2O + Oxidized thioredoxin  (cytosol)
   Genes: g.2602.peg.880 and unknown gene and g.2602.peg.625

53. ribonucleoside-triphosphate reductase (ATP) (RNTR1), EC 1.17.4.2
   ATP + Reduced thioredoxin => dATP + H2O + Oxidized thioredoxin  (cytosol)
   Genes: g.2602.peg.1147

54. ribonucleoside-triphosphate reductase (GTP) (RNTR2), EC 1.17.4.2
   GTP + Reduced thioredoxin => dGTP + H2O + Oxidized thioredoxin  (cytosol)
   Genes: g.2602.peg.1147

55. Thymidine Kinase (ATP:Thymidine) (TMDK1), EC 2.7.1.145, 2.7.1.21
   ATP + Thymidine => ADP + dTMP + H+  (cytosol)

56. DTMP Kinase (DTMPK), EC 2.7.4.12, 2.7.4.13, 2.7.4.9
   ATP + dTMP => ADP + dTDP  (cytosol)
   Genes: g.2602.peg.1037

57. adenylate kinase (dTTP) (ADK10)
   AMP + dTTP <=> ADP + dTDP  (cytosol)
   Genes: 596315.3.peg.1803

58. Nucleoside-Diphosphate Kinase (ATP:dTDP) (NDPK4), EC 2.7.4.6
   ATP + dTDP <=> ADP + dTTP  (cytosol)

59. Nucleoside triphosphate pyrophosphorylase (dttp) (NTPP7), EC 3.6.1.19, 3.6.1.9
   dTTP + H2O => dTMP + H+ + Diphosphate  (cytosol)

60. Thymidylate Synthase (TMDS), EC 2.1.1.45
   dUMP + 5,10-Methylenetetrahydrofolate => 7,8-Dihydrofolate + dTMP  (cytosol)
   Genes: g.2602.peg.1796

61. UMP Kinase (UMPK), EC 2.7.4.14, 2.7.4.22, 2.7.4.4
   ATP + UMP <=> ADP + UDP  (cytosol)
   Genes: 596315.3.peg.249

62. ITPcytidine 5-phosphotransferase (CYTDK3)
   Cytidine + ITP(3-) => CMP + H+ + IDP(3-)  (cytosol)
   Genes: g.2602.peg.1285

63. Nucleoside-Diphosphate Kinase (ATP:IDP) (NDPK9), EC 2.7.4.6
   ATP + IDP(3-) <=> ADP + ITP(3-)  (cytosol)

Genes: g.2602.peg.15, 596315.3.peg.1803, g.2602.peg.965, g.2602.peg.437, g.2602.peg.938, 596315.3.peg.1661, g.2602.peg.480, g.2602.peg.265, g.2602.peg.1285, g.2602.peg.781, g.2602.peg.192, g.2602.peg.463, g.2602.peg.1037, g.2602.peg.270, g.2602.peg.1434, g.2602.peg.722, 596315.3.peg.699, 596315.3.peg.130, 596315.3.peg.1359, g.2602.peg.625, g.2602.peg.880, g.2602.peg.1147, g.2602.peg.1796, 596315.3.peg.249, g.2602.peg.397